Inositol phosphate metabolism in Homo sapiens
Subsystem of reconB (resendislab/Modeling_Heterogeneity_Cancer_Metabolism_MICOM), a genome-scale metabolic model of Homo sapiens. It holds 17 reactions and 38 genes.

1. phosphatidylinositol 3-phosphate 5-kinase (PI3P5K), EC 2.7.1.68
   ATP(4-) + 1-phosphatidyl-1D-myo-inositol 3-phosphate(3-) → ADP(3-) + H+ + 1-phosphatidyl-1D-myo-inositol 3,5-bisphosphate(5-)  (cytoplasm)
   Genes: PIP5K1A or PIP5K1B or PIP5K1C
   Evidence: PMID 10358929
   Note: NCD FULLR corresponds to acyl/R groups in texts. NJ changed EC from 2.7.1.149 (pail5p) to 2.7.1.68 (pail4p) - NCD

2. inositol oxygenase (INOSTO), EC 1.13.99.1
   dioxygen + myo-inositol → H2O + H+ + D-glucuronate  (cytoplasm)
   Genes: MIOX
   Evidence: PMID 15504367

3. inositol-1,3,4,5-trisphosphate 5-phosphatase (MI1345PP), EC 3.1.3.56
   H2O + 1D-myo-inositol 1,3,4,5-tetrakisphosphate(8-) → phosphate + 1D-myo-inositol 1,3,4-trisphosphate(6-)  (cytoplasm)
   Genes: SYNJ1 or INPP5E or INPP5A or INPP5B or INPP5D or INPPL1 or INPP5J
   Evidence: PMID 10593988, 10764818, 15261714, 2906139, 7721860, 8006039, 8013665, 8530088, 8769125, 9428629, 9824312

4. inositol-1,3,4-trisphosphate 4-phosphatase (MI134P4P), EC 3.1.3.66
   H2O + 1D-myo-inositol 1,3,4-trisphosphate(6-) → phosphate + myo-inositol 1,3-bisphosphate  (cytoplasm)
   Evidence: PMID 2906139

5. inositol-1,3-bisphosphate 3-phosphatase (MI13PP), EC 3.1.3.64
   H2O + myo-inositol 1,3-bisphosphate → phosphate + 1D-myo-inositol 1-phosphate(2-)  (cytoplasm)
   Evidence: PMID 2906139

6. myo-inositol 1-phosphatase (MI1PP), EC 3.1.3.25
   H2O + 1D-myo-inositol 1-phosphate(2-) → phosphate + myo-inositol  (cytoplasm)
   Genes: IMPA1 or IMPA2 or MTMR1 or MTMR2
   Evidence: PMID 1377913, 2906139, 9322233

7. inositol-1,4,5-trisphosphate 3-kinase (MI145PK), EC 2.7.1.127
   ATP(4-) + 1D-myo-inositol 1,4,5-trisphosphate(6-) → ADP(3-) + H+ + 1D-myo-inositol 1,3,4,5-tetrakisphosphate(8-)  (cytoplasm)
   Genes: ITPKC or ITPKA or ITPKB
   Evidence: PMID 11085927, 1654894, 2906139

8. inositol-1,4,5-trisphosphate 5-phosphatase (MI145PP), EC 3.1.3.56
   H2O + 1D-myo-inositol 1,4,5-trisphosphate(6-) → phosphate + 1D-myo-inositol 1,4-bisphosphate(4-)  (cytoplasm)
   Genes: SYNJ1 or INPP5E or INPP5A or INPP5B or INPP5D or INPPL1 or INPP5J
   Evidence: PMID 10593988, 10764818, 15261714, 2906139, 7721860, 8006039, 8013665, 8530088, 8769125, 9428629, 9824312

9. inositol-1,4-bisphosphate 4-phosphatase (MI14P4P)
   H2O + 1D-myo-inositol 1,4-bisphosphate(4-) → phosphate + 1D-myo-inositol 1-phosphate(2-)  (cytoplasm)
   Evidence: PMID 2906139

10. phosphatidylinositol-3,4,5-trisphosphate 5-phosphatase (PI345P5P)
   H2O + 1-phosphatidyl-1D-myo-inositol 3,4,5-trisphosphate(7-) → phosphate + 1-phosphatidyl-1D-myo-inositol 3,4-bisphosphate(5-)  (cytoplasm)
   Genes: SYNJ1 or SYNJ2 or INPP5E or INPP5A or INPP5B or INPP5D or INPPL1 or INPP5J
   Evidence: PMID 10358929

11. phosphatidylinositol 3,4-bisphosphate 5-kinase (PI34P5K)
   ATP(4-) + 1-phosphatidyl-1D-myo-inositol 3,4-bisphosphate(5-) → ADP(3-) + H+ + 1-phosphatidyl-1D-myo-inositol 3,4,5-trisphosphate(7-)  (cytoplasm)
   Genes: PIP5K1A or PIP5K1B or PIP5K1C
   Evidence: PMID 10358929, 1850246, 1851250, 2174884, 8042983

12. phosphatidylinositol-4,5-bisphosphate 4-phosphatase (PI45P4P)
   H2O + 1-phosphatidyl-1D-myo-inositol 4,5-bisphosphate → phosphate + 1-phosphatidyl-1D-myo-inositol 5-phosphate(3-) + 5 H+  (cytoplasm)
   Evidence: PMID 10358929

13. phosphatidylinositol-5-phosphate 4-kinase (PI5P4K), EC 2.7.1.149
   ATP(4-) + 1-phosphatidyl-1D-myo-inositol 5-phosphate(3-) + 4 H+ → ADP(3-) + 1-phosphatidyl-1D-myo-inositol 4,5-bisphosphate  (cytoplasm)
   Genes: PI4K2A or PI4KA or PI4KB
   Evidence: PMID 10358929, 9211928, 9367159

14. phosphatidylinositol-4,5-bisphosphate 5-phosphatase (PI45P5P), EC 3.1.3.36
   H2O + 1-phosphatidyl-1D-myo-inositol 4,5-bisphosphate → phosphate + 1-phosphatidyl-1D-myo-inositol 4-phosphate(3-) + 5 H+  (cytoplasm)
   Genes: SYNJ1 or SYNJ2 or INPP5E or INPP5B or OCRL
   Evidence: PMID 10764818, 12915445, 7721860, 7761412

15. phosphatidylinositol-4-phosphate 4-phosphatase (PI4PP)
   H2O + 1-phosphatidyl-1D-myo-inositol 4-phosphate(3-) → phosphate + 1-phosphatidyl-1D-myo-inositol(1-)  (cytoplasm)
   Evidence: PMID 2425833

16. phosphatidylinositol 5-kinase (PIK5)
   ATP(4-) + 1-phosphatidyl-1D-myo-inositol(1-) → ADP(3-) + H+ + 1-phosphatidyl-1D-myo-inositol 5-phosphate(3-)  (cytoplasm)
   Genes: PIP5K1A or PIP5K1B or PIP5K1C
   Evidence: PMID 10358929, 9660759

17. phosphatidylinositol 4,5-bisphosphate phospholipase C (PI45PLC), EC 3.1.4.11
   H2O + 1-phosphatidyl-1D-myo-inositol 4,5-bisphosphate → 6 H+ + diglyceride + 1D-myo-inositol 1,4,5-trisphosphate(6-)  (cytoplasm)
   Genes: PLCB1 or PLCE1 or PLCZ1 or PLCXD2 or PLCH2 or PLCH1 or PLCB2 or PLCB3 or PLCB4 or PLCD1 or PLCD3 or PLCD4 or PLCL1 or PLCG1 or PLCG2
   Evidence: PMID 10702670, 10702683, 10760467, 11022047, 11022048, 11118617, 12117804, 12213492, 12416999, 13333955, 15140260, 1644792, 2167438, 7607669, 7612006, 7633416, 7789993, 7835906, 7849701, 7890667, 8530101, 9345909

Genes: MIOX, SYNJ1, INPP5E, INPP5A, INPP5B, INPP5D, INPPL1, INPP5J, ITPKC, ITPKA, ITPKB, IMPA1, IMPA2, MTMR1, MTMR2, SYNJ2, PIP5K1A, PIP5K1B, PIP5K1C, OCRL, PLCB1, PLCE1, PLCZ1, PLCXD2, PLCH2, PLCH1, PLCB2, PLCB3, PLCB4, PLCD1, PLCD3, PLCD4, PLCL1, PLCG1, PLCG2, PI4K2A, PI4KA, PI4KB